Sulfur metabolism - Pseudomonas sp. RU47
KEGG pathway psru00920
Organism: Pseudomonas sp. RU47 (Prokaryotes > Bacteria > other Gammaproteobacteria > Pseudomonas)
Genes are placed on KEGG's reference pathway by orthology. The organism may not use every step.
Only part of this genome's gene assignments is listed here.
Class: Metabolism > Energy metabolism

Sulfur is an essential element for life and the metabolism of organic sulfur compounds plays an important role in the global sulfur cycle. Sulfur occurs in various oxidation states ranging from +6 in sulfate to -2 in sulfide (H2S). Sulfate reduction can occur in both an energy consuming assimilatory pathway and an energy producing dissimilatory pathway. The assimilatory pathway, which is found in a wide range of organisms, produces reduced sulfur compounds for the biosynthesis of S-containing amino acids and does not lead to direct excretion of sulfide. In the dissimilatory pathway, which is restricted to obligatory anaerobic bacterial and archaeal lineages, sulfate (or sulfur) is the terminal electron acceptor of the respiratory chain producing large quantities of inorganic sulfide. Both pathways start from the activation of sulfate by reaction with ATP to form adenylyl sulfate (APS). In the assimilatory pathway APS is converted to 3'-phosphoadenylyl sulfate (PAPS) and then reduced to sulfite, and sulfite is further reduced to sulfide by the assimilatory sulfite reductase. In the dissimilatory pathway APS is directly reduced to sulfite, and sulfite is further reduced to sulfide by the dissimilatory sulfite reductase. The capacity for oxidation of sulfur is quite widespread among bacteria and archaea, comprising phototrophs and chemolithoautotrophs. The SOX (sulfur-oxidation) system is a well-known sulfur oxidation pathway and is found in both photosynthetic and non-photosynthetic sulfur-oxidizing bacteria. Green sulfur bacteria and purple sulfur bacteria carry out anoxygenic photosynthesis with reduced sulfur compounds such as sulfide and elemental sulfur, as well as thiosulfate (in some species with the SOX system), as the electron donor for photoautotrophic growth. In some chemolithoautotrophic sulfur oxidizers (such as Thiobacillus denitrificans), it has been suggested that dissimilatory sulfur reduction enzymes operate in the reverse direction, forming a sulfur oxidation pathway from sulfite to APS and then to sulfate.

## Reactions
Sulfate <=> Adenylyl sulfate. ATP + Sulfate <=> Diphosphate + Adenylyl sulfate (R00529, EC 2.7.7.4). Catalysed by sulfate adenylyltransferase subunit 2: CCX46_04440.
3-(Methylthio)propanoyl-CoA => 3-(Methylthio)acryloyl-CoA. 3-(Methylthio)propanoyl-CoA + Acceptor <=> 3-(Methylthio)acryloyl-CoA + Reduced acceptor (R11130, EC 1.3.99.41). Catalysed by 3-(methylsulfanyl)propanoyl-CoA dehydrogenase: CCX46_27375.
3'-Phosphoadenylyl sulfate => Adenylyl sulfate. 3'-Phosphoadenylyl sulfate + H2O <=> Adenylyl sulfate + Orthophosphate (R00508, EC 3.1.3.7). Catalysed by 3'(2'), 5'-bisphosphate nucleotidase: cysQ (CCX46_01380).
O-Succinyl-L-homoserine + Hydrogen sulfide => Succinate + L-Homocysteine. O-Succinyl-L-homoserine + Hydrogen sulfide <=> L-Homocysteine + Succinate (R01288, EC 2.5.1.-). Catalysed by O-succinylhomoserine sulfhydrylase: CCX46_10110.
Thiosulfate => Sulfite. Thiosulfate + Cyanide ion <=> Sulfite + Thiocyanate (R01931, EC 2.8.1.1). Catalysed by thiosulfate sulfurtransferase: CCX46_27205.
Alkanesulfonate => Sulfite. Alkanesulfonate + Reduced FMN + Oxygen <=> Aldehyde + FMN + Sulfite + H2O (R07210, EC 1.14.14.5). Catalysed by alkanesulfonate monooxygenase: ssuD (CCX46_20500), ssuD (CCX46_28590).
Dimethyl sulfone => Methanesulfonic acid. Dimethyl sulfone + 2 Reduced FMN + 2 Oxygen <=> Methanesulfonic acid + Formaldehyde + 2 FMN + 2 H2O (R10203, EC 1.14.14.35). Catalysed by dimethylsulfone monooxygenase: sfnG (CCX46_15285).
Methanesulfonic acid => Sulfite. Methanesulfonic acid + Reduced FMN + Oxygen <=> FMN + Sulfite + H2O + Formaldehyde (R10206, EC 1.14.14.34, 1.14.14.5). Catalysed by alkanesulfonate monooxygenase: ssuD.

## Other genes on the map
cysT (CCX46_00930): sulfate/thiosulfate transport system permease protein [K02046]
tauB (CCX46_01225): taurine transport system ATP-binding protein [K10831; EC 7.6.2.7]
tauA (CCX46_01230): taurine transport system substrate-binding protein [K15551]
tauA (CCX46_28615): taurine transport system substrate-binding protein [K15551]
CCX46_11805: sulfonate ABC transporter substrate-binding protein [K15553]
CCX46_12615: ABC transporter permease [K15554]
CCX46_00925: sulfate ABC transporter substrate-binding protein [K23163]

## Modules complete in this genome
Assimilatory sulfate reduction, sulfate => H2S (M00176)
